modelPP_EST (edkerk/pcSecYeastSpecies): Reactions with no subsystem (part 81 of 129)
Organism: Komagataella phaffii GS115
18090 reactions and 849 genes.

reaction | equation | compartment | EC | gene rule | PMID
PAS_chr4_0137_misfold_c: PAS_chr4_0137 Misfolding | PAS_chr4_0137_folding → PAS_chr4_0137_misfolding | cytoplasm | - | - | -
PAS_chr4_0137_degradation_misfolding_c: PAS_chr4_0137 Misfolding | PAS_chr4_0137_misfolding → PAS_chr4_0137_subunit | cytoplasm | - | - | -
r_PAS_chr4_0137_subunit_degradation | 955 H2O + 955 ATP + PAS_chr4_0137_subunit → 955 H+ + 955 Phosphate + 21 L-Glutamine + 51 L-Glutamate + 955 ADP + 9 L-Methionine + 56 L-Serine + 39 L-Alanine + 53 L-Aspartate + 31 Glycine + 38 L-Asparagine + 23 L-Arginine + 7 L-Tryptophan + 33 L-Phenylalanine + 56 L-Lysine + 35 L-Tyrosine + 39 L-Threonine + 7 L-Cysteine + 81 L-Leucine + 21 L-Histidine + 55 L-Valine + 36 L-Proline + 45 L-Isoleucine | cytoplasm | - | - | -
PAS_chr4_0147_folding_c: PAS_chr4_0147 folding into c | PAS_chr4_0147_peptide → PAS_chr4_0147_folding | cytoplasm | - | - | -
PAS_chr4_0147_misfold_c: PAS_chr4_0147 Misfolding | PAS_chr4_0147_folding → PAS_chr4_0147_misfolding | cytoplasm | - | - | -
PAS_chr4_0147_degradation_misfolding_c: PAS_chr4_0147 Misfolding | PAS_chr4_0147_misfolding → PAS_chr4_0147_subunit | cytoplasm | - | - | -
r_PAS_chr4_0147_subunit_degradation | 600 H2O + 600 ATP + PAS_chr4_0147_subunit → 600 H+ + 600 Phosphate + 19 L-Glutamine + 24 L-Glutamate + 600 ADP + 6 L-Methionine + 38 L-Serine + 28 L-Alanine + 31 L-Aspartate + 29 Glycine + 20 L-Asparagine + 17 L-Arginine + 5 L-Tryptophan + 28 L-Phenylalanine + 30 L-Lysine + 18 L-Tyrosine + 25 L-Threonine + 5 L-Cysteine + 42 L-Leucine + 8 L-Histidine + 29 L-Valine + 28 L-Proline + 33 L-Isoleucine | cytoplasm | - | - | -
PAS_chr4_0149_co_translation_TC_sec_SRPC_complex: PAS_chr4_0149 signal peptide recognition | PAS_chr4_0149_peptide → PAS_chr4_0149_translocate_1 | cytoplasm | - | - | -
PAS_chr4_0149_co_translation_TC_sec_SRC_complex: PAS_chr4_0149 signal peptide recognition | PAS_chr4_0149_translocate_1 → PAS_chr4_0149_translocate_2 | cytoplasm | - | - | -
PAS_chr4_0149_co_translation_TC_sec_SEC61C_complex: Biding of PAS_chr4_0149-SRPC-SRC to the translocator SEC61C SRCPC and SRC dissociation | 2 H2O + 2 GTP + PAS_chr4_0149_translocate_2 → H+ + 2 Phosphate + 2 GDP + PAS_chr4_0149_translocate_3 | cytoplasm | - | - | -
PAS_chr4_0149_co_translation_TC_sec_SSH1C_complex: Biding of PAS_chr4_0149-SRPC-SRC to the translocator SEC61C alternative SRCPC and SRC dissociation | 2 H2O + 2 GTP + PAS_chr4_0149_translocate_2 → H+ + 2 Phosphate + 2 GDP + PAS_chr4_0149_translocate_3 | cytoplasm | - | - | -
PAS_chr4_0149_ERNG_NG_sec_OSTC_complex: PAS_chr4_0149_ERNG_NG_OSTC_complex ER N-glycosylation | 2 (Glc)3(GlcNAc)2(Man)9(PP-Dol)1 + PAS_chr4_0149 → 2 Dolichyl phosphate + PAS_chr4_0149_G3M9 | endoplasmic reticulum | - | - | -
PAS_chr4_0149_ERNG_FLI_NG_sec_Cwh41p_complex: PAS_chr4_0149_ERNG_FLI_NG_Cwh41p_complex ER Glycan trimming I | 2 H2O + PAS_chr4_0149_G3M9 → 2 D-Glucose + PAS_chr4_0149_G2M9 | endoplasmic reticulum | - | - | -
PAS_chr4_0149_ERNG_FLII_NG_sec_Rot2p_complex: PAS_chr4_0149_ERNG_FLII_NG_Rot2p_complex ER Glycan trimming II | 2 H2O + PAS_chr4_0149_G2M9 → 2 D-Glucose + PAS_chr4_0149_G1M9 | endoplasmic reticulum | - | - | -
PAS_chr4_0149_ERNG_FLIII_NG_sec_Rot2p_complex: PAS_chr4_0149_ERNG_FLIII_NG_Rot2p_complex ER Glycan trimming III | 2 H2O + PAS_chr4_0149_G1M9 → 2 D-Glucose + PAS_chr4_0149_M9 | endoplasmic reticulum | - | - | -
PAS_chr4_0149_ERNG_FLIV_NG_sec_Mns1p_complex: PAS_chr4_0149_ERNG_FLIV_NG_Mns1p_complex ER demanosylation I | 2 H2O + PAS_chr4_0149_M9 → 2 D-Mannose + PAS_chr4_0149_M8 | endoplasmic reticulum | - | - | -
PAS_chr4_0149_COPII_TransM_ERGL1B_sec_Sec12p_Sar1p_Sec23p_Sec24p_Bet1p_Bos1p_complex: PAS_chr4_0149_M8_COPII_TransM_ERGL1B_sec_Sec12p_Sar1p_Sec23p_Sec24p_Bet1p_Bos1p_complex Pre budding complex forming for soluble proteins | H2O + GTP + PAS_chr4_0149_M8 → Phosphate + H+ + GDP + PAS_chr4_0149_M8_COP_coated | endoplasmic reticulum | - | - | -
PAS_chr4_0149_COPII_TransM_ERGL1B_sec_Sec12p_Sar1p_Shl23p_Lst1p_Bet1p_Bos1p_complex: PAS_chr4_0149_M8_COPII_TransM_ERGL1B_sec_Sec12p_Sar1p_Shl23p_Lst1p_Bet1p_Bos1p_complex Pre budding complex forming for soluble proteins | H2O + GTP + PAS_chr4_0149_M8 → Phosphate + H+ + GDP + PAS_chr4_0149_M8_COP_coated | endoplasmic reticulum | - | - | -
PAS_chr4_0149_misfold_ERAD_sec_Kar2p_complex: PAS chr4 0149 M9 ERAD misfold sec Kar2p complex | 7 ATP + 7 H2O + PAS_chr4_0149_M9 → 7 ADP + 7 Phosphate + 7 H+ + PAS_chr4_0149_M9_misf | endoplasmic reticulum | - | - | -
PAS_chr4_0149_ERAD2B: PAS chr4 0149 M9 ERAD2B | PAS_chr4_0149_M9_misf → PAS_chr4_0149_M9_misf_G1 | endoplasmic reticulum | - | - | -
PAS_chr4_0149_ERAD3A_sec_Mns1p_complex: PAS_chr4_0149_M9_ER demanosylation_s_ERAD3A_sec_Mns1p_complex | 2 H2O + PAS_chr4_0149_M9_misf_G1 → 2 D-Mannose + PAS_chr4_0149_M9_misf_G2 | endoplasmic reticulum | - | - | -
PAS_chr4_0149_ERAD4A_sec_Mnl1p_Pdi1p_complex: PAS_chr4_0149_M9_ERNG_FL_NG_Htm1p_Pdi1P complex ER demanosylation | 2 H2O + PAS_chr4_0149_M9_misf_G2 → 2 D-Mannose + PAS_chr4_0149_M9_misf_G3 | endoplasmic reticulum | - | - | -
PAS_chr4_0149_ERAD5B: PAS chr4 0149 M9 GPImisfoldII | PAS_chr4_0149_M9_misf_G3 → PAS_chr4_0149_M9_misf_G4 | endoplasmic reticulum | - | - | -
PAS_chr4_0149_ERADM_sec_Ubc6p_Ubc7p_Hrd1p_Hrd3p_Der1p_complex: PAS chr4 0149 M9 sec Ubc6p Ubc7p Hrd1p Hrd3p Der1p complex | PAS_chr4_0149_M9_misf_G4 → PAS_chr4_0149_M9_misf_G5 | endoplasmic reticulum | - | - | -
PAS_chr4_0149_ERADM2_sec_Ubc6p_Ubc7p_Doa10p_complex: PAS chr4 0149 M9 ERADM2 sec Ubc6p Ubc7p Doa10p complex | PAS_chr4_0149_M9_misf_G4 → PAS_chr4_0149_M9_misf_G5 | endoplasmic reticulum | - | - | -
PAS_chr4_0149_cycle_accumulation: PAS chr4 0149 M9 cycle accumulation | PAS_chr4_0149_M9_misf → PAS_chr4_0149_M9_misf2 | endoplasmic reticulum | - | - | -
PAS_chr4_0149_cycle_accumulation_sec_acc_Kar2p_complex: PAS chr4 0149 M9 cycle accumulation sec acc kar2p complex | 70 ATP + 70 H2O + PAS_chr4_0149_M9_misf2 → 70 ADP + 70 Phosphate + 70 H+ + PAS_chr4_0149_M9_misfolding_acc | endoplasmic reticulum | - | - | -
PAS_chr4_0150_folding_c: PAS_chr4_0150 folding into c | PAS_chr4_0150_peptide → PAS_chr4_0150_folding | cytoplasm | - | - | -
PAS_chr4_0150_misfold_c: PAS_chr4_0150 Misfolding | PAS_chr4_0150_folding → PAS_chr4_0150_misfolding | cytoplasm | - | - | -
PAS_chr4_0150_degradation_misfolding_c: PAS_chr4_0150 Misfolding | PAS_chr4_0150_misfolding → PAS_chr4_0150_subunit | cytoplasm | - | - | -
r_PAS_chr4_0150_subunit_degradation | 674 H2O + 674 ATP + PAS_chr4_0150_subunit → 674 H+ + 674 Phosphate + 12 L-Glutamine + 34 L-Glutamate + 674 ADP + 12 L-Methionine + 40 L-Serine + 41 L-Alanine + 31 L-Aspartate + 29 Glycine + 20 L-Asparagine + 22 L-Arginine + 3 L-Tryptophan + 14 L-Phenylalanine + 35 L-Lysine + 14 L-Tyrosine + 37 L-Threonine + 6 L-Cysteine + 44 L-Leucine + 14 L-Histidine + 48 L-Valine + 19 L-Proline + 45 L-Isoleucine | cytoplasm | - | - | -
PAS_chr4_0153_co_translation_TC_sec_SRPC_complex: PAS_chr4_0153 signal peptide recognition | PAS_chr4_0153_peptide → PAS_chr4_0153_translocate_1 | cytoplasm | - | - | -
PAS_chr4_0153_co_translation_TC_sec_SRC_complex: PAS_chr4_0153 signal peptide recognition | PAS_chr4_0153_translocate_1 → PAS_chr4_0153_translocate_2 | cytoplasm | - | - | -
PAS_chr4_0153_co_translation_TC_sec_SEC61C_complex: Biding of PAS_chr4_0153-SRPC-SRC to the translocator SEC61C SRCPC and SRC dissociation | 2 H2O + 2 GTP + PAS_chr4_0153_translocate_2 → H+ + 2 Phosphate + 2 GDP + PAS_chr4_0153_translocate_3 | cytoplasm | - | - | -
PAS_chr4_0153_co_translation_TC_sec_SSH1C_complex: Biding of PAS_chr4_0153-SRPC-SRC to the translocator SEC61C alternative SRCPC and SRC dissociation | 2 H2O + 2 GTP + PAS_chr4_0153_translocate_2 → H+ + 2 Phosphate + 2 GDP + PAS_chr4_0153_translocate_3 | cytoplasm | - | - | -
PAS_chr4_0167_folding_c: PAS_chr4_0167 folding into c | PAS_chr4_0167_peptide → PAS_chr4_0167_folding | cytoplasm | - | - | -
PAS_chr4_0167_misfold_c: PAS_chr4_0167 Misfolding | PAS_chr4_0167_folding → PAS_chr4_0167_misfolding | cytoplasm | - | - | -
PAS_chr4_0167_degradation_misfolding_c: PAS_chr4_0167 Misfolding | PAS_chr4_0167_misfolding → PAS_chr4_0167_subunit | cytoplasm | - | - | -
r_PAS_chr4_0167_subunit_degradation | 1574 H2O + 1574 ATP + PAS_chr4_0167_subunit → 1574 H+ + 1574 Phosphate + 37 L-Glutamine + 93 L-Glutamate + 1574 ADP + 21 L-Methionine + 132 L-Serine + 65 L-Alanine + 72 L-Aspartate + 71 Glycine + 49 L-Asparagine + 62 L-Arginine + 16 L-Tryptophan + 58 L-Phenylalanine + 83 L-Lysine + 42 L-Tyrosine + 71 L-Threonine + 11 L-Cysteine + 105 L-Leucine + 25 L-Histidine + 75 L-Valine + 53 L-Proline + 71 L-Isoleucine | cytoplasm | - | - | -
PAS_chr4_0173_folding_c: PAS_chr4_0173 folding into c | PAS_chr4_0173_peptide → PAS_chr4_0173_folding | cytoplasm | - | - | -
PAS_chr4_0173_misfold_c: PAS_chr4_0173 Misfolding | PAS_chr4_0173_folding → PAS_chr4_0173_misfolding | cytoplasm | - | - | -
PAS_chr4_0173_degradation_misfolding_c: PAS_chr4_0173 Misfolding | PAS_chr4_0173_misfolding → PAS_chr4_0173_subunit | cytoplasm | - | - | -
r_PAS_chr4_0173_subunit_degradation | 2381 H2O + 2381 ATP + PAS_chr4_0173_subunit → 2381 H+ + 2381 Phosphate + 65 L-Glutamine + 118 L-Glutamate + 2381 ADP + 32 L-Methionine + 125 L-Serine + 141 L-Alanine + 111 L-Aspartate + 149 Glycine + 66 L-Asparagine + 66 L-Arginine + 25 L-Tryptophan + 74 L-Phenylalanine + 127 L-Lysine + 63 L-Tyrosine + 92 L-Threonine + 23 L-Cysteine + 154 L-Leucine + 31 L-Histidine + 161 L-Valine + 106 L-Proline + 104 L-Isoleucine | cytoplasm | - | - | -
PAS_chr4_0191_folding_c: PAS_chr4_0191 folding into c | PAS_chr4_0191_peptide → PAS_chr4_0191_folding | cytoplasm | - | - | -
PAS_chr4_0191_misfold_c: PAS_chr4_0191 Misfolding | PAS_chr4_0191_folding → PAS_chr4_0191_misfolding | cytoplasm | - | - | -
PAS_chr4_0191_degradation_misfolding_c: PAS_chr4_0191 Misfolding | PAS_chr4_0191_misfolding → PAS_chr4_0191_subunit | cytoplasm | - | - | -
r_PAS_chr4_0191_subunit_degradation | 755 H2O + 755 ATP + PAS_chr4_0191_subunit → 755 H+ + 755 Phosphate + 18 L-Glutamine + 31 L-Glutamate + 755 ADP + 16 L-Methionine + 26 L-Serine + 40 L-Alanine + 43 L-Aspartate + 31 Glycine + 27 L-Asparagine + 26 L-Arginine + 9 L-Tryptophan + 19 L-Phenylalanine + 41 L-Lysine + 22 L-Tyrosine + 39 L-Threonine + 6 L-Cysteine + 58 L-Leucine + 16 L-Histidine + 42 L-Valine + 36 L-Proline + 36 L-Isoleucine | cytoplasm | - | - | -
PAS_chr4_0196_folding_c: PAS_chr4_0196 folding into c | PAS_chr4_0196_peptide → PAS_chr4_0196_folding | cytoplasm | - | - | -
PAS_chr4_0196_misfold_c: PAS_chr4_0196 Misfolding | PAS_chr4_0196_folding → PAS_chr4_0196_misfolding | cytoplasm | - | - | -
PAS_chr4_0196_degradation_misfolding_c: PAS_chr4_0196 Misfolding | PAS_chr4_0196_misfolding → PAS_chr4_0196_subunit | cytoplasm | - | - | -
r_PAS_chr4_0196_subunit_degradation | 664 H2O + 664 ATP + PAS_chr4_0196_subunit → 664 H+ + 664 Phosphate + 16 L-Glutamine + 37 L-Glutamate + 664 ADP + 8 L-Methionine + 47 L-Serine + 28 L-Alanine + 29 L-Aspartate + 31 Glycine + 30 L-Asparagine + 23 L-Arginine + 8 L-Tryptophan + 26 L-Phenylalanine + 36 L-Lysine + 12 L-Tyrosine + 32 L-Threonine + 2 L-Cysteine + 47 L-Leucine + 13 L-Histidine + 34 L-Valine + 21 L-Proline + 32 L-Isoleucine | cytoplasm | - | - | -
PAS_chr4_0197_folding_c: PAS_chr4_0197 folding into c | PAS_chr4_0197_peptide → PAS_chr4_0197_folding | cytoplasm | - | - | -
PAS_chr4_0197_misfold_c: PAS_chr4_0197 Misfolding | PAS_chr4_0197_folding → PAS_chr4_0197_misfolding | cytoplasm | - | - | -
PAS_chr4_0197_degradation_misfolding_c: PAS_chr4_0197 Misfolding | PAS_chr4_0197_misfolding → PAS_chr4_0197_subunit | cytoplasm | - | - | -
r_PAS_chr4_0197_subunit_degradation | 520 H2O + 520 ATP + PAS_chr4_0197_subunit → 520 H+ + 520 Phosphate + 9 L-Glutamine + 36 L-Glutamate + 520 ADP + 13 L-Methionine + 25 L-Serine + 37 L-Alanine + 30 L-Aspartate + 13 Glycine + 24 L-Asparagine + 13 L-Arginine + 6 L-Tryptophan + 31 L-Phenylalanine + 34 L-Lysine + 9 L-Tyrosine + 14 L-Threonine + 6 L-Cysteine + 38 L-Leucine + 9 L-Histidine + 23 L-Valine + 10 L-Proline + 21 L-Isoleucine | cytoplasm | - | - | -
PAS_chr4_0198_Post_translation_PSTA_sec_RAC_complex | PAS_chr4_0198_peptide → PAS_chr4_0198_translocate_1 | cytoplasm | - | - | -
PAS_chr4_0198_Post_translation_PSTA_sec_Ssa1_Ydj1_Snl1_complex | H2O + ATP + PAS_chr4_0198_translocate_1 → H+ + Phosphate + ADP + PAS_chr4_0198_translocate_2 | cytoplasm | - | - | -
PAS_chr4_0198_Post_translation_PSTA_sec_SEC61SEC63C_complex | PAS_chr4_0198_translocate_2 → PAS_chr4_0198_translocate_3 | cytoplasm | - | - | -
PAS_chr4_0198_ERNG_NG_sec_OSTC_complex: PAS_chr4_0198_ERNG_NG_OSTC_complex ER N-glycosylation | (Glc)3(GlcNAc)2(Man)9(PP-Dol)1 + PAS_chr4_0198 → Dolichyl phosphate + PAS_chr4_0198_G3M9 | endoplasmic reticulum | - | - | -
PAS_chr4_0198_ERNG_FLI_NG_sec_Cwh41p_complex: PAS_chr4_0198_ERNG_FLI_NG_Cwh41p_complex ER Glycan trimming I | H2O + PAS_chr4_0198_G3M9 → D-Glucose + PAS_chr4_0198_G2M9 | endoplasmic reticulum | - | - | -
PAS_chr4_0198_ERNG_FLII_NG_sec_Rot2p_complex: PAS_chr4_0198_ERNG_FLII_NG_Rot2p_complex ER Glycan trimming II | H2O + PAS_chr4_0198_G2M9 → D-Glucose + PAS_chr4_0198_G1M9 | endoplasmic reticulum | - | - | -
PAS_chr4_0198_ERNG_FLIII_NG_sec_Rot2p_complex: PAS_chr4_0198_ERNG_FLIII_NG_Rot2p_complex ER Glycan trimming III | H2O + PAS_chr4_0198_G1M9 → D-Glucose + PAS_chr4_0198_M9 | endoplasmic reticulum | - | - | -
PAS_chr4_0198_ERNG_FLIV_NG_sec_Mns1p_complex: PAS_chr4_0198_ERNG_FLIV_NG_Mns1p_complex ER demanosylation I | H2O + PAS_chr4_0198_M9 → D-Mannose + PAS_chr4_0198_M8 | endoplasmic reticulum | - | - | -
PAS_chr4_0198_COPII_normal_ERGL1A_sec_Sec12p_Sar1p_Sec23p_Sec24p_Erv29p_Bet1p_Bos1p_complex: PAS_chr4_0198_M8_s_COPII_normal_ERGL1A_sec_Sec12p_Sar1p_Sec23p_Sec24p_Erv29p_Bet1p_Bos1p_complex Pre budding complex forming for soluble proteins | H2O + GTP + PAS_chr4_0198_M8 → Phosphate + H+ + GDP + PAS_chr4_0198_M8_COP_coated | endoplasmic reticulum | - | - | -
PAS_chr4_0198_COPII_normal_ERGL1A_sec_Sec12p_Sar1p_Shl23p_Lst1p_Erv29p_Bet1p_Bos1p_complex: PAS_chr4_0198_M8_s_COPII_normal_ERGL1A_sec_Sec12p_Sar1p_Shl23p_Lst1p_Erv29p_Bet1p_Bos1p_complex Pre budding complex forming for soluble proteins | H2O + GTP + PAS_chr4_0198_M8 → Phosphate + H+ + GDP + PAS_chr4_0198_M8_COP_coated | endoplasmic reticulum | - | - | -
PAS_chr4_0198_misfold_ERAD_sec_Kar2p_complex: PAS chr4 0198 M9 ERAD misfold sec Kar2p complex | 5 ATP + 5 H2O + PAS_chr4_0198_M9 → 5 ADP + 5 Phosphate + 5 H+ + PAS_chr4_0198_M9_misf | endoplasmic reticulum | - | - | -
PAS_chr4_0198_ERAD2B: PAS chr4 0198 M9 ERAD2B | PAS_chr4_0198_M9_misf → PAS_chr4_0198_M9_misf_G1 | endoplasmic reticulum | - | - | -
PAS_chr4_0198_ERAD3A_sec_Mns1p_complex: PAS_chr4_0198_M9_ER demanosylation_s_ERAD3A_sec_Mns1p_complex | H2O + PAS_chr4_0198_M9_misf_G1 → D-Mannose + PAS_chr4_0198_M9_misf_G2 | endoplasmic reticulum | - | - | -
PAS_chr4_0198_ERAD4A_sec_Mnl1p_Pdi1p_complex: PAS_chr4_0198_M9_ERNG_FL_NG_Htm1p_Pdi1P complex ER demanosylation | H2O + PAS_chr4_0198_M9_misf_G2 → D-Mannose + PAS_chr4_0198_M9_misf_G3 | endoplasmic reticulum | - | - | -
PAS_chr4_0198_ERAD5B: PAS chr4 0198 M9 GPImisfoldII | PAS_chr4_0198_M9_misf_G3 → PAS_chr4_0198_M9_misf_G4 | endoplasmic reticulum | - | - | -
PAS_chr4_0198_ERADL_sec_Ubc6p_Ubc7p_Yos9p_Hrd1p_Hrd3p_Der1p_Usa1p_complex: PAS_chr4_0198_M9_Survaliancecplx formation of misfoled protein_Yos9p_Hrd3p_Hrd1p_Usa1p_Der1p | PAS_chr4_0198_M9_misf_G4 → PAS_chr4_0198_M9_misf_G5 | endoplasmic reticulum | - | - | -
PAS_chr4_0198_cycle_accumulation: PAS chr4 0198 M9 cycle accumulation | PAS_chr4_0198_M9_misf → PAS_chr4_0198_M9_misf2 | endoplasmic reticulum | - | - | -
PAS_chr4_0198_cycle_accumulation_sec_acc_Kar2p_complex: PAS chr4 0198 M9 cycle accumulation sec acc kar2p complex | 50 ATP + 50 H2O + PAS_chr4_0198_M9_misf2 → 50 ADP + 50 Phosphate + 50 H+ + PAS_chr4_0198_M9_misfolding_acc | endoplasmic reticulum | - | - | -
PAS_chr4_0212_folding_c: PAS_chr4_0212 folding into c | PAS_chr4_0212_peptide → PAS_chr4_0212_folding | cytoplasm | - | - | -
PAS_chr4_0212_misfold_c: PAS_chr4_0212 Misfolding | PAS_chr4_0212_folding → PAS_chr4_0212_misfolding | cytoplasm | - | - | -
PAS_chr4_0212_degradation_misfolding_c: PAS_chr4_0212 Misfolding | PAS_chr4_0212_misfolding → PAS_chr4_0212_subunit | cytoplasm | - | - | -
r_PAS_chr4_0212_subunit_degradation | 282 H2O + 282 ATP + PAS_chr4_0212_subunit → 282 H+ + 282 Phosphate + 3 L-Glutamine + 17 L-Glutamate + 282 ADP + 2 L-Methionine + 15 L-Serine + 20 L-Alanine + 13 L-Aspartate + 19 Glycine + 11 L-Asparagine + 9 L-Arginine + L-Tryptophan + 11 L-Phenylalanine + 20 L-Lysine + 6 L-Tyrosine + 6 L-Threonine + 20 L-Leucine + L-Histidine + 26 L-Valine + 6 L-Proline + 12 L-Isoleucine | cytoplasm | - | - | -
PAS_chr4_0226_folding_c: PAS_chr4_0226 folding into c | PAS_chr4_0226_peptide → PAS_chr4_0226_folding | cytoplasm | - | - | -
PAS_chr4_0226_misfold_c: PAS_chr4_0226 Misfolding | PAS_chr4_0226_folding → PAS_chr4_0226_misfolding | cytoplasm | - | - | -
PAS_chr4_0226_degradation_misfolding_c: PAS_chr4_0226 Misfolding | PAS_chr4_0226_misfolding → PAS_chr4_0226_subunit | cytoplasm | - | - | -
r_PAS_chr4_0226_subunit_degradation | 512 H2O + 512 ATP + PAS_chr4_0226_subunit → 512 H+ + 512 Phosphate + 16 L-Glutamine + 35 L-Glutamate + 512 ADP + 6 L-Methionine + 16 L-Serine + 31 L-Alanine + 21 L-Aspartate + 28 Glycine + 16 L-Asparagine + 18 L-Arginine + 3 L-Tryptophan + 13 L-Phenylalanine + 38 L-Lysine + 10 L-Tyrosine + 17 L-Threonine + 3 L-Cysteine + 35 L-Leucine + 6 L-Histidine + 28 L-Valine + 20 L-Proline + 35 L-Isoleucine | cytoplasm | - | - | -
PAS_chr4_0233_folding_c: PAS_chr4_0233 folding into c | PAS_chr4_0233_peptide → PAS_chr4_0233_folding | cytoplasm | - | - | -
PAS_chr4_0233_misfold_c: PAS_chr4_0233 Misfolding | PAS_chr4_0233_folding → PAS_chr4_0233_misfolding | cytoplasm | - | - | -
PAS_chr4_0233_degradation_misfolding_c: PAS_chr4_0233 Misfolding | PAS_chr4_0233_misfolding → PAS_chr4_0233_subunit | cytoplasm | - | - | -
r_PAS_chr4_0233_subunit_degradation | 925 H2O + 925 ATP + PAS_chr4_0233_subunit → 925 H+ + 925 Phosphate + 26 L-Glutamine + 46 L-Glutamate + 925 ADP + 17 L-Methionine + 52 L-Serine + 41 L-Alanine + 42 L-Aspartate + 44 Glycine + 29 L-Asparagine + 42 L-Arginine + 11 L-Tryptophan + 28 L-Phenylalanine + 30 L-Lysine + 28 L-Tyrosine + 46 L-Threonine + 16 L-Cysteine + 71 L-Leucine + 17 L-Histidine + 46 L-Valine + 33 L-Proline + 48 L-Isoleucine | cytoplasm | - | - | -
PAS_chr4_0247_folding_c: PAS_chr4_0247 folding into c | PAS_chr4_0247_peptide → PAS_chr4_0247_folding | cytoplasm | - | - | -
PAS_chr4_0247_misfold_c: PAS_chr4_0247 Misfolding | PAS_chr4_0247_folding → PAS_chr4_0247_misfolding | cytoplasm | - | - | -
PAS_chr4_0247_degradation_misfolding_c: PAS_chr4_0247 Misfolding | PAS_chr4_0247_misfolding → PAS_chr4_0247_subunit | cytoplasm | - | - | -
r_PAS_chr4_0247_subunit_degradation | 274 H2O + 274 ATP + PAS_chr4_0247_subunit → 274 H+ + 274 Phosphate + 11 L-Glutamine + 12 L-Glutamate + 274 ADP + 6 L-Methionine + 20 L-Serine + 6 L-Alanine + 12 L-Aspartate + 15 Glycine + 7 L-Asparagine + 11 L-Arginine + 6 L-Phenylalanine + 14 L-Lysine + 11 L-Tyrosine + 6 L-Threonine + 2 L-Cysteine + 28 L-Leucine + 5 L-Histidine + 11 L-Valine + 12 L-Proline + 17 L-Isoleucine | cytoplasm | - | - | -
PAS_chr4_0254_Post_translation_PSTA_sec_RAC_complex | PAS_chr4_0254_peptide → PAS_chr4_0254_translocate_1 | cytoplasm | - | - | -
PAS_chr4_0254_Post_translation_PSTA_sec_Ssa1_Ydj1_Snl1_complex | H2O + ATP + PAS_chr4_0254_translocate_1 → H+ + Phosphate + ADP + PAS_chr4_0254_translocate_2 | cytoplasm | - | - | -
PAS_chr4_0254_Post_translation_PSTA_sec_SEC61SEC63C_complex | PAS_chr4_0254_translocate_2 → PAS_chr4_0254_translocate_3 | cytoplasm | - | - | -
PAS_chr4_0254_ERNG_NG_sec_OSTC_complex: PAS_chr4_0254_ERNG_NG_OSTC_complex ER N-glycosylation | 2 (Glc)3(GlcNAc)2(Man)9(PP-Dol)1 + PAS_chr4_0254 → 2 Dolichyl phosphate + PAS_chr4_0254_G3M9 | endoplasmic reticulum | - | - | -
PAS_chr4_0254_ERNG_FLI_NG_sec_Cwh41p_complex: PAS_chr4_0254_ERNG_FLI_NG_Cwh41p_complex ER Glycan trimming I | 2 H2O + PAS_chr4_0254_G3M9 → 2 D-Glucose + PAS_chr4_0254_G2M9 | endoplasmic reticulum | - | - | -
PAS_chr4_0254_ERNG_FLII_NG_sec_Rot2p_complex: PAS_chr4_0254_ERNG_FLII_NG_Rot2p_complex ER Glycan trimming II | 2 H2O + PAS_chr4_0254_G2M9 → 2 D-Glucose + PAS_chr4_0254_G1M9 | endoplasmic reticulum | - | - | -
PAS_chr4_0254_ERNG_FLIII_NG_sec_Rot2p_complex: PAS_chr4_0254_ERNG_FLIII_NG_Rot2p_complex ER Glycan trimming III | 2 H2O + PAS_chr4_0254_G1M9 → 2 D-Glucose + PAS_chr4_0254_M9 | endoplasmic reticulum | - | - | -
PAS_chr4_0254_ERNG_FLIV_NG_sec_Mns1p_complex: PAS_chr4_0254_ERNG_FLIV_NG_Mns1p_complex ER demanosylation I | 2 H2O + PAS_chr4_0254_M9 → 2 D-Mannose + PAS_chr4_0254_M8 | endoplasmic reticulum | - | - | -
PAS_chr4_0254_COPII_TransM_ERGL1B_sec_Sec12p_Sar1p_Sec23p_Sec24p_Bet1p_Bos1p_complex: PAS_chr4_0254_M8_COPII_TransM_ERGL1B_sec_Sec12p_Sar1p_Sec23p_Sec24p_Bet1p_Bos1p_complex Pre budding complex forming for soluble proteins | H2O + GTP + PAS_chr4_0254_M8 → Phosphate + H+ + GDP + PAS_chr4_0254_M8_COP_coated | endoplasmic reticulum | - | - | -
PAS_chr4_0254_COPII_TransM_ERGL1B_sec_Sec12p_Sar1p_Shl23p_Lst1p_Bet1p_Bos1p_complex: PAS_chr4_0254_M8_COPII_TransM_ERGL1B_sec_Sec12p_Sar1p_Shl23p_Lst1p_Bet1p_Bos1p_complex Pre budding complex forming for soluble proteins | H2O + GTP + PAS_chr4_0254_M8 → Phosphate + H+ + GDP + PAS_chr4_0254_M8_COP_coated | endoplasmic reticulum | - | - | -
PAS_chr4_0254_misfold_ERAD_sec_Kar2p_complex: PAS chr4 0254 M9 ERAD misfold sec Kar2p complex | 16 ATP + 16 H2O + PAS_chr4_0254_M9 → 16 ADP + 16 Phosphate + 16 H+ + PAS_chr4_0254_M9_misf | endoplasmic reticulum | - | - | -
PAS_chr4_0254_ERAD2B: PAS chr4 0254 M9 ERAD2B | PAS_chr4_0254_M9_misf → PAS_chr4_0254_M9_misf_G1 | endoplasmic reticulum | - | - | -
PAS_chr4_0254_ERAD3A_sec_Mns1p_complex: PAS_chr4_0254_M9_ER demanosylation_s_ERAD3A_sec_Mns1p_complex | 2 H2O + PAS_chr4_0254_M9_misf_G1 → 2 D-Mannose + PAS_chr4_0254_M9_misf_G2 | endoplasmic reticulum | - | - | -
PAS_chr4_0254_ERAD4A_sec_Mnl1p_Pdi1p_complex: PAS_chr4_0254_M9_ERNG_FL_NG_Htm1p_Pdi1P complex ER demanosylation | 2 H2O + PAS_chr4_0254_M9_misf_G2 → 2 D-Mannose + PAS_chr4_0254_M9_misf_G3 | endoplasmic reticulum | - | - | -
PAS_chr4_0254_ERAD5B: PAS chr4 0254 M9 GPImisfoldII | PAS_chr4_0254_M9_misf_G3 → PAS_chr4_0254_M9_misf_G4 | endoplasmic reticulum | - | - | -
PAS_chr4_0254_ERADM_sec_Ubc6p_Ubc7p_Hrd1p_Hrd3p_Der1p_complex: PAS chr4 0254 M9 sec Ubc6p Ubc7p Hrd1p Hrd3p Der1p complex | PAS_chr4_0254_M9_misf_G4 → PAS_chr4_0254_M9_misf_G5 | endoplasmic reticulum | - | - | -
PAS_chr4_0254_ERADM2_sec_Ubc6p_Ubc7p_Doa10p_complex: PAS chr4 0254 M9 ERADM2 sec Ubc6p Ubc7p Doa10p complex | PAS_chr4_0254_M9_misf_G4 → PAS_chr4_0254_M9_misf_G5 | endoplasmic reticulum | - | - | -
PAS_chr4_0254_cycle_accumulation: PAS chr4 0254 M9 cycle accumulation | PAS_chr4_0254_M9_misf → PAS_chr4_0254_M9_misf2 | endoplasmic reticulum | - | - | -
PAS_chr4_0254_cycle_accumulation_sec_acc_Kar2p_complex: PAS chr4 0254 M9 cycle accumulation sec acc kar2p complex | 160 ATP + 160 H2O + PAS_chr4_0254_M9_misf2 → 160 ADP + 160 Phosphate + 160 H+ + PAS_chr4_0254_M9_misfolding_acc | endoplasmic reticulum | - | - | -
PAS_chr4_0255_folding_c: PAS_chr4_0255 folding into c | PAS_chr4_0255_peptide → PAS_chr4_0255_folding | cytoplasm | - | - | -
PAS_chr4_0255_misfold_c: PAS_chr4_0255 Misfolding | PAS_chr4_0255_folding → PAS_chr4_0255_misfolding | cytoplasm | - | - | -
PAS_chr4_0255_degradation_misfolding_c: PAS_chr4_0255 Misfolding | PAS_chr4_0255_misfolding → PAS_chr4_0255_subunit | cytoplasm | - | - | -
r_PAS_chr4_0255_subunit_degradation | 148 H2O + 148 ATP + PAS_chr4_0255_subunit → 148 H+ + 148 Phosphate + 4 L-Glutamine + 16 L-Glutamate + 148 ADP + 2 L-Methionine + 6 L-Serine + 12 L-Alanine + 8 L-Aspartate + 3 Glycine + 6 L-Asparagine + 5 L-Arginine + L-Tryptophan + 3 L-Phenylalanine + 16 L-Lysine + L-Tyrosine + 4 L-Threonine + 12 L-Leucine + 4 L-Histidine + 6 L-Valine + 2 L-Proline + 4 L-Isoleucine | cytoplasm | - | - | -
PAS_chr4_0259_Post_translation_PSTA_sec_RAC_complex | PAS_chr4_0259_peptide → PAS_chr4_0259_translocate_1 | cytoplasm | - | - | -
PAS_chr4_0259_Post_translation_PSTA_sec_Ssa1_Ydj1_Snl1_complex | H2O + ATP + PAS_chr4_0259_translocate_1 → H+ + Phosphate + ADP + PAS_chr4_0259_translocate_2 | cytoplasm | - | - | -
PAS_chr4_0259_Post_translation_PSTA_sec_SEC61SEC63C_complex | PAS_chr4_0259_translocate_2 → PAS_chr4_0259_translocate_3 | cytoplasm | - | - | -
PAS_chr4_0264_Post_translation_PSTA_sec_RAC_complex | PAS_chr4_0264_peptide → PAS_chr4_0264_translocate_1 | cytoplasm | - | - | -
PAS_chr4_0264_Post_translation_PSTA_sec_Ssa1_Ydj1_Snl1_complex | H2O + ATP + PAS_chr4_0264_translocate_1 → H+ + Phosphate + ADP + PAS_chr4_0264_translocate_2 | cytoplasm | - | - | -
PAS_chr4_0264_Post_translation_PSTA_sec_SEC61SEC63C_complex | PAS_chr4_0264_translocate_2 → PAS_chr4_0264_translocate_3 | cytoplasm | - | - | -
PAS_chr4_0266_folding_c: PAS_chr4_0266 folding into c | PAS_chr4_0266_peptide → PAS_chr4_0266_folding | cytoplasm | - | - | -
PAS_chr4_0266_misfold_c: PAS_chr4_0266 Misfolding | PAS_chr4_0266_folding → PAS_chr4_0266_misfolding | cytoplasm | - | - | -
PAS_chr4_0266_degradation_misfolding_c: PAS_chr4_0266 Misfolding | PAS_chr4_0266_misfolding → PAS_chr4_0266_subunit | cytoplasm | - | - | -
r_PAS_chr4_0266_subunit_degradation | 652 H2O + 652 ATP + PAS_chr4_0266_subunit → 652 H+ + 652 Phosphate + 22 L-Glutamine + 40 L-Glutamate + 652 ADP + 16 L-Methionine + 30 L-Serine + 28 L-Alanine + 28 L-Aspartate + 27 Glycine + 22 L-Asparagine + 31 L-Arginine + 4 L-Tryptophan + 20 L-Phenylalanine + 36 L-Lysine + 24 L-Tyrosine + 29 L-Threonine + 7 L-Cysteine + 40 L-Leucine + 17 L-Histidine + 36 L-Valine + 21 L-Proline + 25 L-Isoleucine | cytoplasm | - | - | -
PAS_chr4_0276_folding_c: PAS_chr4_0276 folding into c | PAS_chr4_0276_peptide → PAS_chr4_0276_folding | cytoplasm | - | - | -
PAS_chr4_0276_misfold_c: PAS_chr4_0276 Misfolding | PAS_chr4_0276_folding → PAS_chr4_0276_misfolding | cytoplasm | - | - | -
PAS_chr4_0276_degradation_misfolding_c: PAS_chr4_0276 Misfolding | PAS_chr4_0276_misfolding → PAS_chr4_0276_subunit | cytoplasm | - | - | -
r_PAS_chr4_0276_subunit_degradation | 644 H2O + 644 ATP + PAS_chr4_0276_subunit → 644 H+ + 644 Phosphate + 25 L-Glutamine + 34 L-Glutamate + 644 ADP + 15 L-Methionine + 29 L-Serine + 31 L-Alanine + 36 L-Aspartate + 30 Glycine + 22 L-Asparagine + 22 L-Arginine + 8 L-Tryptophan + 27 L-Phenylalanine + 41 L-Lysine + 14 L-Tyrosine + 23 L-Threonine + 55 L-Leucine + 12 L-Histidine + 27 L-Valine + 22 L-Proline + 24 L-Isoleucine | cytoplasm | - | - | -
PAS_chr4_0280_folding_c: PAS_chr4_0280 folding into c | PAS_chr4_0280_peptide → PAS_chr4_0280_folding | cytoplasm | - | - | -
PAS_chr4_0280_misfold_c: PAS_chr4_0280 Misfolding | PAS_chr4_0280_folding → PAS_chr4_0280_misfolding | cytoplasm | - | - | -
PAS_chr4_0280_degradation_misfolding_c: PAS_chr4_0280 Misfolding | PAS_chr4_0280_misfolding → PAS_chr4_0280_subunit | cytoplasm | - | - | -
r_PAS_chr4_0280_subunit_degradation | 312 H2O + 312 ATP + PAS_chr4_0280_subunit → 312 H+ + 312 Phosphate + 9 L-Glutamine + 20 L-Glutamate + 312 ADP + 9 L-Methionine + 18 L-Serine + 15 L-Alanine + 11 L-Aspartate + 14 Glycine + 9 L-Asparagine + 9 L-Arginine + 3 L-Tryptophan + 5 L-Phenylalanine + 15 L-Lysine + 10 L-Tyrosine + 16 L-Threonine + 6 L-Cysteine + 21 L-Leucine + 5 L-Histidine + 18 L-Valine + 10 L-Proline + 18 L-Isoleucine | cytoplasm | - | - | -
PAS_chr4_0283_Post_translation_PSTA_sec_RAC_complex | PAS_chr4_0283_peptide → PAS_chr4_0283_translocate_1 | cytoplasm | - | - | -
PAS_chr4_0283_Post_translation_PSTA_sec_Ssa1_Ydj1_Snl1_complex | H2O + ATP + PAS_chr4_0283_translocate_1 → H+ + Phosphate + ADP + PAS_chr4_0283_translocate_2 | cytoplasm | - | - | -
PAS_chr4_0283_Post_translation_PSTA_sec_SEC61SEC63C_complex | PAS_chr4_0283_translocate_2 → PAS_chr4_0283_translocate_3 | cytoplasm | - | - | -
PAS_chr4_0283_ERNG_NG_sec_OSTC_complex: PAS_chr4_0283_ERNG_NG_OSTC_complex ER N-glycosylation | (Glc)3(GlcNAc)2(Man)9(PP-Dol)1 + PAS_chr4_0283 → Dolichyl phosphate + PAS_chr4_0283_G3M9 | endoplasmic reticulum | - | - | -
PAS_chr4_0283_ERNG_FLI_NG_sec_Cwh41p_complex: PAS_chr4_0283_ERNG_FLI_NG_Cwh41p_complex ER Glycan trimming I | H2O + PAS_chr4_0283_G3M9 → D-Glucose + PAS_chr4_0283_G2M9 | endoplasmic reticulum | - | - | -
PAS_chr4_0283_ERNG_FLII_NG_sec_Rot2p_complex: PAS_chr4_0283_ERNG_FLII_NG_Rot2p_complex ER Glycan trimming II | H2O + PAS_chr4_0283_G2M9 → D-Glucose + PAS_chr4_0283_G1M9 | endoplasmic reticulum | - | - | -
PAS_chr4_0283_ERNG_FLIII_NG_sec_Rot2p_complex: PAS_chr4_0283_ERNG_FLIII_NG_Rot2p_complex ER Glycan trimming III | H2O + PAS_chr4_0283_G1M9 → D-Glucose + PAS_chr4_0283_M9 | endoplasmic reticulum | - | - | -
PAS_chr4_0283_ERNG_FLIV_NG_sec_Mns1p_complex: PAS_chr4_0283_ERNG_FLIV_NG_Mns1p_complex ER demanosylation I | H2O + PAS_chr4_0283_M9 → D-Mannose + PAS_chr4_0283_M8 | endoplasmic reticulum | - | - | -
PAS_chr4_0283_COPII_TransM_ERGL1B_sec_Sec12p_Sar1p_Sec23p_Sec24p_Bet1p_Bos1p_complex: PAS_chr4_0283_M8_COPII_TransM_ERGL1B_sec_Sec12p_Sar1p_Sec23p_Sec24p_Bet1p_Bos1p_complex Pre budding complex forming for soluble proteins | H2O + GTP + PAS_chr4_0283_M8 → Phosphate + H+ + GDP + PAS_chr4_0283_M8_COP_coated | endoplasmic reticulum | - | - | -
PAS_chr4_0283_COPII_TransM_ERGL1B_sec_Sec12p_Sar1p_Shl23p_Lst1p_Bet1p_Bos1p_complex: PAS_chr4_0283_M8_COPII_TransM_ERGL1B_sec_Sec12p_Sar1p_Shl23p_Lst1p_Bet1p_Bos1p_complex Pre budding complex forming for soluble proteins | H2O + GTP + PAS_chr4_0283_M8 → Phosphate + H+ + GDP + PAS_chr4_0283_M8_COP_coated | endoplasmic reticulum | - | - | -
PAS_chr4_0283_misfold_ERAD_sec_Kar2p_complex: PAS chr4 0283 M9 ERAD misfold sec Kar2p complex | 5 ATP + 5 H2O + PAS_chr4_0283_M9 → 5 ADP + 5 Phosphate + 5 H+ + PAS_chr4_0283_M9_misf | endoplasmic reticulum | - | - | -
PAS_chr4_0283_ERAD2B: PAS chr4 0283 M9 ERAD2B | PAS_chr4_0283_M9_misf → PAS_chr4_0283_M9_misf_G1 | endoplasmic reticulum | - | - | -
PAS_chr4_0283_ERAD3A_sec_Mns1p_complex: PAS_chr4_0283_M9_ER demanosylation_s_ERAD3A_sec_Mns1p_complex | H2O + PAS_chr4_0283_M9_misf_G1 → D-Mannose + PAS_chr4_0283_M9_misf_G2 | endoplasmic reticulum | - | - | -
PAS_chr4_0283_ERAD4A_sec_Mnl1p_Pdi1p_complex: PAS_chr4_0283_M9_ERNG_FL_NG_Htm1p_Pdi1P complex ER demanosylation | H2O + PAS_chr4_0283_M9_misf_G2 → D-Mannose + PAS_chr4_0283_M9_misf_G3 | endoplasmic reticulum | - | - | -
PAS_chr4_0283_ERAD5B: PAS chr4 0283 M9 GPImisfoldII | PAS_chr4_0283_M9_misf_G3 → PAS_chr4_0283_M9_misf_G4 | endoplasmic reticulum | - | - | -
PAS_chr4_0283_ERADL_sec_Ubc6p_Ubc7p_Yos9p_Hrd1p_Hrd3p_Der1p_Usa1p_complex: PAS_chr4_0283_M9_Survaliancecplx formation of misfoled protein_Yos9p_Hrd3p_Hrd1p_Usa1p_Der1p | PAS_chr4_0283_M9_misf_G4 → PAS_chr4_0283_M9_misf_G5 | endoplasmic reticulum | - | - | -
PAS_chr4_0283_cycle_accumulation: PAS chr4 0283 M9 cycle accumulation | PAS_chr4_0283_M9_misf → PAS_chr4_0283_M9_misf2 | endoplasmic reticulum | - | - | -
PAS_chr4_0283_cycle_accumulation_sec_acc_Kar2p_complex: PAS chr4 0283 M9 cycle accumulation sec acc kar2p complex | 50 ATP + 50 H2O + PAS_chr4_0283_M9_misf2 → 50 ADP + 50 Phosphate + 50 H+ + PAS_chr4_0283_M9_misfolding_acc | endoplasmic reticulum | - | - | -
PAS_chr4_0284_Post_translation_PSTA_sec_RAC_complex | PAS_chr4_0284_peptide → PAS_chr4_0284_translocate_1 | cytoplasm | - | - | -
PAS_chr4_0284_Post_translation_PSTA_sec_Ssa1_Ydj1_Snl1_complex | H2O + ATP + PAS_chr4_0284_translocate_1 → H+ + Phosphate + ADP + PAS_chr4_0284_translocate_2 | cytoplasm | - | - | -
PAS_chr4_0284_Post_translation_PSTA_sec_SEC61SEC63C_complex | PAS_chr4_0284_translocate_2 → PAS_chr4_0284_translocate_3 | cytoplasm | - | - | -
PAS_chr4_0285_folding_c: PAS_chr4_0285 folding into c | PAS_chr4_0285_peptide → PAS_chr4_0285_folding | cytoplasm | - | - | -
PAS_chr4_0285_misfold_c: PAS_chr4_0285 Misfolding | PAS_chr4_0285_folding → PAS_chr4_0285_misfolding | cytoplasm | - | - | -
PAS_chr4_0285_degradation_misfolding_c: PAS_chr4_0285 Misfolding | PAS_chr4_0285_misfolding → PAS_chr4_0285_subunit | cytoplasm | - | - | -
r_PAS_chr4_0285_subunit_degradation | 406 H2O + 406 ATP + PAS_chr4_0285_subunit → 406 H+ + 406 Phosphate + 8 L-Glutamine + 28 L-Glutamate + 406 ADP + 7 L-Methionine + 22 L-Serine + 28 L-Alanine + 21 L-Aspartate + 23 Glycine + 14 L-Asparagine + 10 L-Arginine + 2 L-Tryptophan + 10 L-Phenylalanine + 24 L-Lysine + 6 L-Tyrosine + 14 L-Threonine + 3 L-Cysteine + 36 L-Leucine + 4 L-Histidine + 23 L-Valine + 9 L-Proline + 22 L-Isoleucine | cytoplasm | - | - | -
PAS_chr4_0287_Post_translation_PSTA_sec_RAC_complex | PAS_chr4_0287_peptide → PAS_chr4_0287_translocate_1 | cytoplasm | - | - | -
PAS_chr4_0287_Post_translation_PSTA_sec_Ssa1_Ydj1_Snl1_complex | H2O + ATP + PAS_chr4_0287_translocate_1 → H+ + Phosphate + ADP + PAS_chr4_0287_translocate_2 | cytoplasm | - | - | -
PAS_chr4_0287_Post_translation_PSTA_sec_SEC61SEC63C_complex | PAS_chr4_0287_translocate_2 → PAS_chr4_0287_translocate_3 | cytoplasm | - | - | -
PAS_chr4_0287_ERNG_NG_sec_OSTC_complex: PAS_chr4_0287_ERNG_NG_OSTC_complex ER N-glycosylation | (Glc)3(GlcNAc)2(Man)9(PP-Dol)1 + PAS_chr4_0287 → Dolichyl phosphate + PAS_chr4_0287_G3M9 | endoplasmic reticulum | - | - | -
PAS_chr4_0287_ERNG_FLI_NG_sec_Cwh41p_complex: PAS_chr4_0287_ERNG_FLI_NG_Cwh41p_complex ER Glycan trimming I | H2O + PAS_chr4_0287_G3M9 → D-Glucose + PAS_chr4_0287_G2M9 | endoplasmic reticulum | - | - | -
PAS_chr4_0287_ERNG_FLII_NG_sec_Rot2p_complex: PAS_chr4_0287_ERNG_FLII_NG_Rot2p_complex ER Glycan trimming II | H2O + PAS_chr4_0287_G2M9 → D-Glucose + PAS_chr4_0287_G1M9 | endoplasmic reticulum | - | - | -
PAS_chr4_0287_ERNG_FLIII_NG_sec_Rot2p_complex: PAS_chr4_0287_ERNG_FLIII_NG_Rot2p_complex ER Glycan trimming III | H2O + PAS_chr4_0287_G1M9 → D-Glucose + PAS_chr4_0287_M9 | endoplasmic reticulum | - | - | -
PAS_chr4_0287_ERNG_FLIV_NG_sec_Mns1p_complex: PAS_chr4_0287_ERNG_FLIV_NG_Mns1p_complex ER demanosylation I | H2O + PAS_chr4_0287_M9 → D-Mannose + PAS_chr4_0287_M8 | endoplasmic reticulum | - | - | -
PAS_chr4_0287_COPII_TransM_ERGL1B_sec_Sec12p_Sar1p_Sec23p_Sec24p_Bet1p_Bos1p_complex: PAS_chr4_0287_M8_COPII_TransM_ERGL1B_sec_Sec12p_Sar1p_Sec23p_Sec24p_Bet1p_Bos1p_complex Pre budding complex forming for soluble proteins | H2O + GTP + PAS_chr4_0287_M8 → Phosphate + H+ + GDP + PAS_chr4_0287_M8_COP_coated | endoplasmic reticulum | - | - | -
PAS_chr4_0287_COPII_TransM_ERGL1B_sec_Sec12p_Sar1p_Shl23p_Lst1p_Bet1p_Bos1p_complex: PAS_chr4_0287_M8_COPII_TransM_ERGL1B_sec_Sec12p_Sar1p_Shl23p_Lst1p_Bet1p_Bos1p_complex Pre budding complex forming for soluble proteins | H2O + GTP + PAS_chr4_0287_M8 → Phosphate + H+ + GDP + PAS_chr4_0287_M8_COP_coated | endoplasmic reticulum | - | - | -
PAS_chr4_0287_misfold_ERAD_sec_Kar2p_complex: PAS chr4 0287 M9 ERAD misfold sec Kar2p complex | 15 ATP + 15 H2O + PAS_chr4_0287_M9 → 15 ADP + 15 Phosphate + 15 H+ + PAS_chr4_0287_M9_misf | endoplasmic reticulum | - | - | -
PAS_chr4_0287_ERAD2B: PAS chr4 0287 M9 ERAD2B | PAS_chr4_0287_M9_misf → PAS_chr4_0287_M9_misf_G1 | endoplasmic reticulum | - | - | -
PAS_chr4_0287_ERAD3A_sec_Mns1p_complex: PAS_chr4_0287_M9_ER demanosylation_s_ERAD3A_sec_Mns1p_complex | H2O + PAS_chr4_0287_M9_misf_G1 → D-Mannose + PAS_chr4_0287_M9_misf_G2 | endoplasmic reticulum | - | - | -
PAS_chr4_0287_ERAD4A_sec_Mnl1p_Pdi1p_complex: PAS_chr4_0287_M9_ERNG_FL_NG_Htm1p_Pdi1P complex ER demanosylation | H2O + PAS_chr4_0287_M9_misf_G2 → D-Mannose + PAS_chr4_0287_M9_misf_G3 | endoplasmic reticulum | - | - | -
PAS_chr4_0287_ERAD5B: PAS chr4 0287 M9 GPImisfoldII | PAS_chr4_0287_M9_misf_G3 → PAS_chr4_0287_M9_misf_G4 | endoplasmic reticulum | - | - | -
PAS_chr4_0287_ERADL_sec_Ubc6p_Ubc7p_Yos9p_Hrd1p_Hrd3p_Der1p_Usa1p_complex: PAS_chr4_0287_M9_Survaliancecplx formation of misfoled protein_Yos9p_Hrd3p_Hrd1p_Usa1p_Der1p | PAS_chr4_0287_M9_misf_G4 → PAS_chr4_0287_M9_misf_G5 | endoplasmic reticulum | - | - | -
PAS_chr4_0287_cycle_accumulation: PAS chr4 0287 M9 cycle accumulation | PAS_chr4_0287_M9_misf → PAS_chr4_0287_M9_misf2 | endoplasmic reticulum | - | - | -
PAS_chr4_0287_cycle_accumulation_sec_acc_Kar2p_complex: PAS chr4 0287 M9 cycle accumulation sec acc kar2p complex | 150 ATP + 150 H2O + PAS_chr4_0287_M9_misf2 → 150 ADP + 150 Phosphate + 150 H+ + PAS_chr4_0287_M9_misfolding_acc | endoplasmic reticulum | - | - | -
PAS_chr4_0294_folding_c: PAS_chr4_0294 folding into c | PAS_chr4_0294_peptide → PAS_chr4_0294_folding | cytoplasm | - | - | -
PAS_chr4_0294_misfold_c: PAS_chr4_0294 Misfolding | PAS_chr4_0294_folding → PAS_chr4_0294_misfolding | cytoplasm | - | - | -
PAS_chr4_0294_degradation_misfolding_c: PAS_chr4_0294 Misfolding | PAS_chr4_0294_misfolding → PAS_chr4_0294_subunit | cytoplasm | - | - | -
r_PAS_chr4_0294_subunit_degradation | 473 H2O + 473 ATP + PAS_chr4_0294_subunit → 473 H+ + 473 Phosphate + 12 L-Glutamine + 14 L-Glutamate + 473 ADP + 10 L-Methionine + 34 L-Serine + 41 L-Alanine + 19 L-Aspartate + 26 Glycine + 14 L-Asparagine + 10 L-Arginine + 4 L-Tryptophan + 16 L-Phenylalanine + 14 L-Lysine + 6 L-Tyrosine + 25 L-Threonine + 3 L-Cysteine + 41 L-Leucine + 6 L-Histidine + 28 L-Valine + 22 L-Proline + 20 L-Isoleucine | cytoplasm | - | - | -
PAS_chr4_0300_folding_c: PAS_chr4_0300 folding into c | PAS_chr4_0300_peptide → PAS_chr4_0300_folding | cytoplasm | - | - | -
PAS_chr4_0300_misfold_c: PAS_chr4_0300 Misfolding | PAS_chr4_0300_folding → PAS_chr4_0300_misfolding | cytoplasm | - | - | -
PAS_chr4_0300_degradation_misfolding_c: PAS_chr4_0300 Misfolding | PAS_chr4_0300_misfolding → PAS_chr4_0300_subunit | cytoplasm | - | - | -
r_PAS_chr4_0300_subunit_degradation | 549 H2O + 549 ATP + PAS_chr4_0300_subunit → 549 H+ + 549 Phosphate + 20 L-Glutamine + 33 L-Glutamate + 549 ADP + 10 L-Methionine + 21 L-Serine + 39 L-Alanine + 36 L-Aspartate + 24 Glycine + 20 L-Asparagine + 22 L-Arginine + L-Tryptophan + 13 L-Phenylalanine + 34 L-Lysine + 6 L-Tyrosine + 22 L-Threonine + 2 L-Cysteine + 47 L-Leucine + 3 L-Histidine + 29 L-Valine + 17 L-Proline + 25 L-Isoleucine | cytoplasm | - | - | -